One subsystem of E. coli iJR904 (bioasp/meneco-pp), a genome-scale metabolic model of an organism or community that the file does not name: 85 reactions.
The model file names no subsystems; reactions are grouped by the subsystem or pathway that their identifiers have in BiGG, VMH, KEGG or MetaCyc, so a group may be only a fragment of its pathway.

Boundary reactions, extraorganism, both ways: (S)-Propane-1,2-diol; 1,5-Diaminopentane; 2-Dehydro-3-deoxy-D-gluconate; 4-Aminobutanoate; Acetoacetate; Acetaldehyde; N-Acetyl-D-mannosamine; N-Acetylneuraminate; Adenine; Adenosine; 2-Oxoglutarate; AMP C10H12N5O7P; arab-L; arg-L; Butyrate (n-C4:0); Cob(I)alamin; Choline C5H14NO; L-Carnitine; Cytosine; dad-2; Deoxyguanosine; Deoxyinosine; Dimethyl sulfide; Dimethyl sulfoxide; Deoxyuridine; Ethanol; Formate; D-Glucose 6-phosphate; galct-D; Galactitol; D-Galacturonate; D-Glucosamine; Gamma-butyrobetaine; D-Glucuronate; gln-L; Glycine betaine; Glycerol 3-phosphate; Glycerol; Guanosine; Guanine; H+; his-L; Hypoxanthine; ile-L; Potassium; lac-D; lac-L; Lactose C12H22O11; lys-L; mal-L; Maltose C12H22O11; Maltotriose C18H32O16; D-Mannose 6-phosphate; D-Mannose; Melibiose C12H22O11; met-L; D-Mannitol; Sodium; Ammonium; NMN C11H14N2O8P; O2; (R)-Pantothenate; Phenylpropanoate; pro-L; Putrescine; Pyruvate; rib-D; L-Rhamnose; sbt-D; ser-D; ser-L; Spermidine; Sucrose C12H22O11; Taurine C2H7NO3S; Trimethylamine; Trimethylamine N-oxide; Trehalose; trp-L; Thiosulfate; tyr-L; Urea CH4N2O; Uridine; val-L; Xanthine; xyl-D.

Subsystem: Exchange/demand reaction